One subsystem of HOT1A3_Majority_nogap_model_SEED_model (wosnat/HOT1A3-model), a genome-scale metabolic model of an organism or community that the file does not name: 10 reactions and 19 genes.
The model file names no subsystems; reactions are grouped by the subsystem or pathway that their identifiers have in BiGG, VMH, KEGG or MetaCyc, so a group may be only a fragment of its pathway.

- Phosphate + Oxaloacetate + H+ ⇌ H2O + CO2 + Phosphoenolpyruvate in the cytosol_0. phosphate oxaloacetate carboxy lyase adding phosphatephosphoenolpyruvate forming (EC 4.1.1.31), encoded by ACZ81_RS16725.
- H2O + Acetyl-CoA + Glyoxalate → CoA + H+ + L-Malate in the cytosol_0. acetyl CoA glyoxylate C acetyltransferase thioester hydrolysing carboxymethyl forming (EC 2.3.3.9, 4.1.3.2), encoded by ACZ81_RS13695.
- NAD + L-Malate → NADH + CO2 + Pyruvate in the cytosol_0. S malate NAD plus oxidoreductase decarboxylating (EC 1.1.1.38, 1.1.1.39), encoded by ACZ81_RS01995.
- H2O + ATP + Pyruvate → Phosphate + AMP + Phosphoenolpyruvate + 3 H+ in the cytosol_0. ATP:pyruvate,water phosphotransferase (EC 2.7.9.2), encoded by ACZ81_RS09130.
- NAD + D-Lactate ⇌ NADH + Pyruvate + H+ in the cytosol_0. Lactate NAD plus oxidoreductase (EC 1.1.1.28), encoded by ACZ81_RS12895 or ACZ81_RS16060 or ACZ81_RS09935.
- 2 Cytochrome c3+ + L-Lactate ⇌ Pyruvate + 2 H+ + 2 Cytochrome c2+ in the cytosol_0. (S)-Lactate:ferricytochrome-c 2-oxidoreductase (EC 1.1.2.3), encoded by ACZ81_RS16055.
- NADP + L-Malate → NADPH + CO2 + Pyruvate in the cytosol_0. (S)-Malate:NADP+ oxidoreductase(oxaloacetate-decarboxylating) (EC 1.1.1.40), encoded by ACZ81_RS17700.
- H2O + (R)-S-Lactoylglutathione → GSH + H+ + D-Lactate in the cytosol_0. S Lactoylglutathione hydrolase (EC 3.1.2.6), encoded by ACZ81_RS04355 or ACZ81_RS16505 or ACZ81_RS12140 or ACZ81_RS10320 or ACZ81_RS16185.
- (R)-S-Lactoylglutathione ⇌ GSH + 2-Oxopropanal in the cytosol_0. S Lactoylglutathione methylglyoxal lyase isomerizing (EC 4.4.1.5), encoded by ACZ81_RS05945 or ACZ81_RS12375 or ACZ81_RS14165.
- H2O + 2-Oxopropanal ⇌ H+ + D-Lactate in the cytosol_0. lactate hydro lyase (EC 4.2.1.130), encoded by ACZ81_RS07485 or ACZ81_RS06520.

Subsystem: Pyruvate metabolism